Path2Models BMID000000141423: Glutathione metabolism
Organism: Vibrio cholerae IEC224
13 reactions and 14 genes.
The model assigns no subsystems; reactions are grouped by the KEGG pathway of their KEGG reaction, so a group may be only a fragment of its pathway. Arrows are two-way because the pipeline did not curate directions.

- H(+) + 6-O-phosphono-D-glucono-1,5-lactone + NADPH <=> NADP(+) + beta-D-glucose 6-phosphate(2-) in the intracellular. D-glucose-6-phosphate:NADP+ 1-oxidoreductase (EC 1.1.1.49), encoded by O3Y_17698. KEGG R00835, R02736.
- CO(2) + D-ribulose 5-phosphate(2-) + NADPH <=> 6-phosphonatooxy-D-gluconate + NADP(+) in the intracellular. 6-phospho-D-gluconate:NADP+ 2-oxidoreductase (decarboxylating) (EC 1.1.1.-, 1.1.1.44), encoded by O3Y_17708. KEGG R01528.
- CO(2) + 2-oxoglutarate + NADPH <=> NADP(+) + isocitrate(3-) in the intracellular. Isocitrate:NADP+ oxidoreductase (decarboxylating) (EC 1.1.1.42), encoded by O3Y_05320. KEGG R00267.
- H(+) + glutathione disulfide(2-) + NADPH <=> NADP(+) + 2 glutathione in the intracellular. glutathione:NADP+ oxidoreductase (EC 1.6.4.2, 1.8.1.7), encoded by O3Y_00855. KEGG R00115.
- H(+) + glutathione + ADP + phosphate <=> glycine + ATP + L-gamma-glutamyl-L-cysteinate(1-) in the intracellular. gamma-L-glutamyl-L-cysteine:glycine ligase (ADP-forming) (EC 6.3.2.3), encoded by O3Y_02175. KEGG R00497.
- H(+) + L-gamma-glutamyl-L-cysteinate(1-) + ADP + phosphate <=> ATP + L-cysteine zwitterion + L-glutamate in the intracellular. L-glutamate:L-cysteine gamma-ligase (ADP-forming) (EC 6.3.2.2), encoded by O3Y_02620. KEGG R00894.
- H2O + L-cysteinylglycine <=> glycine + L-cysteine zwitterion in the intracellular. L-cysteinylglycine dipeptidase (EC 3.4.11.1, 3.4.11.2, 3.4.11.23, 3.4.13.-, 3.4.13.18, 3.4.13.3), encoded by O3Y_06960 or O3Y_11975 or O3Y_03510 or O3Y_10965. KEGG R00899.
- H2O + R-S-Cysteinylglycine <=> S-alkyl-L-cysteine + glycine in the intracellular. R04951 (EC 3.4.11.1, 3.4.11.2, 3.4.11.23, 3.4.13.-), encoded by O3Y_06960 or O3Y_11975 or O3Y_03510 or O3Y_10965. KEGG R04951.
- H2O + R-S-Glutathione <=> H(+) + R-S-Cysteinylglycine + L-glutamate in the intracellular. (5-Glutamyl)-peptide:amino-acid 5-glutamyltransferase (EC 2.3.2.2), encoded by O3Y_00885 or O3Y_16153. KEGG R03916.
- H2O + glutathione <=> L-cysteinylglycine + L-glutamate in the intracellular. glutathione gamma-glutamylaminopeptidase (EC 2.3.2.2, 3.4.11.4, 3.4.19.13), encoded by O3Y_00885 or O3Y_16153. KEGG R00494.
- H(+) + an L-amino acid + glutathione <=> 5-L-glutamyl amino acid + L-cysteinylglycine in the intracellular. glutathione:L-amino-acid 5-glutamyltransferase (EC 2.3.2.2), encoded by O3Y_00885 or O3Y_16153. KEGG R01262.
- hexyl group + R-S-Glutathione <=> glutathione + RX in the intracellular. RX:glutathione R-transferase (EC 2.5.1.18), encoded by O3Y_16278. KEGG R03522.
- H(+) + L-ornithinium(1+) <=> putrescine + CO(2) in the intracellular. L-ornithine carboxy-lyase (putrescine-forming) (EC 4.1.1.17), encoded by O3Y_18463. KEGG R00670.

Genes: O3Y_17708, O3Y_17698, O3Y_18463, O3Y_06960, O3Y_11975, O3Y_03510, O3Y_10965, O3Y_00885, O3Y_16153, O3Y_05320, O3Y_02175, O3Y_02620, O3Y_16278, O3Y_00855